One subsystem of output (mishakula-group/BioEMMA_article), a genome-scale metabolic model of an organism or community that the file does not name: 21 reactions and 11 genes.

1. Acetyl-CoA:formate C-acetyltransferase, EC 2.3.1.54
   Pyruvate + CoA → Acetyl-CoA + Formate  (cytosol)
   Genes: GJPNBCKF_00500 or GJPNBCKF_01924

2. acetaldehyde:NAD+ oxidoreductase (CoA-acetylating), EC 1.2.1.10
   NAD + CoA + Acetaldehyde ⇌ H+ + NADH + Acetyl-CoA  (cytosol)
   Genes: GJPNBCKF_03370

3. Ethanol:NAD+ oxidoreductase, EC 1.1.1.1
   NAD + Ethanol ⇌ H+ + NADH + Acetaldehyde  (cytosol)
   Genes: GJPNBCKF_01519 or GJPNBCKF_03868

4. Glycerol:NAD+ oxidoreductase, EC 1.1.1.1
   NAD + Glycerol ⇌ H+ + NADH + D-Glyceraldehyde  (cytosol)
   Genes: GJPNBCKF_00207 or GJPNBCKF_01519 or GJPNBCKF_03512 or GJPNBCKF_03868

5. butanal:NAD+ oxidoreductase (CoA-acylating), EC 1.2.1.57
   NAD + CoA + Butanal ⇌ H+ + NADH + Butyryl-CoA  (cytosol)
   Genes: GJPNBCKF_01519 or GJPNBCKF_03370

6. Retinol:NAD+ oxidoreductase, EC 1.1.1.1
   NAD + Retinol ⇌ H+ + NADH + Retinal  (cytosol)
   Genes: GJPNBCKF_01519 or GJPNBCKF_02563 or GJPNBCKF_03868

7. Propane-1,3-diol:NAD+ 1-oxidoreductase, EC 1.1.1.1
   H+ + NADH + Propanal ⇌ NAD + Optal  (cytosol)
   Genes: GJPNBCKF_00851 or GJPNBCKF_01169 or GJPNBCKF_01519 or GJPNBCKF_03040 or GJPNBCKF_03868

8. Phenylethylalcohol:NAD+ oxidoreductase, EC 1.1.1.1
   NAD + 2-phenylethanol ⇌ H+ + NADH + alpha-Tolualdehyde  (cytosol)
   Genes: GJPNBCKF_01519 or GJPNBCKF_03868

9. 4-Hydroxyphenylethanol:NAD+ oxidoreductase, EC 1.1.1.1
   NAD + Tyrosol ⇌ H+ + NADH + 4-Hydroxyphenylacetaldehyde  (cytosol)
   Genes: GJPNBCKF_01519 or GJPNBCKF_03868

10. rxn03282, EC 1.1.1.1
   NAD + 5beta-Cholestane-3alpha,7alpha,26-triol ⇌ H+ + NADH + 3alpha,7alpha-Dihydroxy-5beta-cholestan-26-al  (cytosol)
   Genes: GJPNBCKF_01519 or GJPNBCKF_03868

11. 3,4-Dihydroxyphenylethyleneglycol:NAD+ oxidoreductase, EC 1.1.1.1
   NAD + 3,4-Dihydroxyphenylethyleneglycol ⇌ H+ + NADH + 3,4-Dihydroxymandelaldehyde  (cytosol)
   Genes: GJPNBCKF_01519 or GJPNBCKF_03868

12. 3-Methylbutanol:NAD(P) oxidoreductase, EC 1.1.1.1
   NAD + Isoamyl alcohol ⇌ H+ + NADH + 3-Methylbutanal  (cytosol)
   Genes: GJPNBCKF_01519 or GJPNBCKF_03868

13. 1-hydroxymethylnaphthalene:NAD+ oxidoreductase, EC 1.1.1.1
   NAD + 1-Naphthalenemethanol ⇌ H+ + NADH + 1-Naphthaldehyde  (cytosol)
   Genes: GJPNBCKF_01519 or GJPNBCKF_03868

14. (2-naphthyl)methanol:NAD+ oxidoreductase, EC 1.1.1.1
   NAD + (2-Naphthyl)methanol ⇌ H+ + NADH + 2-Naphthaldehyde  (cytosol)
   Genes: GJPNBCKF_01519 or GJPNBCKF_03868

15. propanoyl-CoA:formate C-propanoyltransferase, EC 2.3.1.54
   CoA + 2-Oxobutyrate → Formate + Propionyl-CoA  (cytosol)
   Genes: GJPNBCKF_00500 or GJPNBCKF_01924

16. Trichloroethanol:NAD+ oxidoreductase, EC 1.1.1.1
   H+ + NADH + Chloral hydrate → H2O + NAD + Trichloroethanol  (cytosol)
   Genes: GJPNBCKF_01519 or GJPNBCKF_03868

17. alcophosphamide:NAD+ oxidoreductase, EC 1.1.1.1
   H+ + NADH + Aldophosphamide ⇌ NAD + Alcophosphamide  (cytosol)
   Genes: GJPNBCKF_01519 or GJPNBCKF_03868

18. 2-phenyl-1,3-propanediol monocarbamate:NAD+ oxidoreductase, EC 1.1.1.1
   NAD + 2-Phenyl-1,3-propanediol monocarbamate ⇌ H+ + NADH + 3-Carbamoyl-2-phenylpropionaldehyde  (cytosol)
   Genes: GJPNBCKF_01519 or GJPNBCKF_03868

19. 4-hydroxy-5-phenyltetrahydro-1,3-oxazin-2-one:NAD+ oxidoreductase, EC 1.1.1.1
   NAD + 4-Hydroxy-5-phenyltetrahydro-1,3-oxazin-2-one ⇌ H+ + NADH + 5-Phenyl-1,3-oxazinane-2,4-dione  (cytosol)
   Genes: GJPNBCKF_01519 or GJPNBCKF_03868

20. trans-3-Chloro-2-propene-1-ol:NAD+ oxidoreductase, EC 1.1.1.1
   NAD + trans-3-Chloro-2-propene-1-ol ⇌ H+ + NADH + 3-Chloroallyl aldehyde  (cytosol)
   Genes: GJPNBCKF_01519 or GJPNBCKF_03868

21. cis-3-Chloro-2-propene-1-ol:NAD+ oxidoreductase, EC 1.1.1.1
   NAD + cis-3-Chloro-2-propene-1-ol ⇌ H+ + NADH + cis-3-Chloroallyl aldehyde  (cytosol)
   Genes: GJPNBCKF_01519 or GJPNBCKF_03868

Subsystem: pyruvate fermentation to ethanol I